adenosine ribonucleotides de novo biosynthesis in an organism or community that the file does not name
Subsystem of GCA_000024945.1 (dienerlab/2026_strain_course), a genome-scale metabolic model of an organism or community that the file does not name. It holds 5 reactions and 3 genes.

- H+ + ATP + AMP <-> 2 ADP in the cytosol. ATP:AMP phosphotransferase (EC 2.7.4.3), encoded by CP001820_1_1475.
- GTP + L-Aspartate + IMP -> Phosphate + 2 H+ + GDP + Adenylosuccinate in the cytosol. IMP:L-aspartate ligase (GDP-forming) (EC 6.3.4.4), encoded by CP001820_1_1751.
- Adenylosuccinate <-> AMP + Fumarate in the cytosol. N6-(1,2-dicarboxyethyl)AMP AMP-lyase (fumarate-forming) (EC 4.3.2.2), encoded by CP001820_1_1755.
- SAICAR <-> H+ + Fumarate + AICAR in the cytosol. 1-(5'-Phosphoribosyl)-5-amino-4-(N-succinocarboxamide)-imidazole AMP-lyase (EC 4.3.2.2), encoded by CP001820_1_1755.
- H+ + ATP + dAMP <-> ADP + dADP in the cytosol. ATP:dAMP phosphotransferase (EC 2.7.4.3), encoded by CP001820_1_1475.